phenylethylamine degradation I in an organism or community that the file does not name
Subsystem of B_producta (DriesClose/Validation-PaRMMoSaHN), a genome-scale metabolic model of an organism or community that the file does not name. It holds 19 reactions and 3 genes.

1. Tryptamine:oxygen oxidoreductase(deaminating)(flavin-containing), EC 1.4.3.4, 1.4.3.9
   H2O + O2 + Tryptamine → H2O2 + NH3 + Indoleacetaldehyde  (cytosol)
   Genes: OCPOBL_01345 or OCPOBL_01800

2. Tyramine:oxygen oxidoreductase(deaminating)(flavin-containing), EC 1.4.3.4, 1.4.3.9
   H2O + O2 + Tyramine → H2O2 + NH3 + 4-Hydroxyphenylacetaldehyde  (cytosol)
   Genes: OCPOBL_01345 or OCPOBL_01800

3. Aminoacetone:oxygen oxidoreductase(deaminating)(flavin-containing), EC 1.4.3.4, 1.4.3.9
   H2O + O2 + Aminoacetone → H2O2 + NH3 + 2-Oxopropanal  (cytosol)
   Genes: OCPOBL_01345 or OCPOBL_01800

4. 4-[(1R)-2-Amino-1-hydroxyethyl]-1,2-benzenediol:oxygen oxidoreductase(deaminating)(flavin-containing), EC 1.4.3.4, 1.4.3.9
   H2O + O2 + Arterenol → H2O2 + NH3 + 3,4-Dihydroxymandelaldehyde  (cytosol)
   Genes: OCPOBL_01345 or OCPOBL_01800

5. Phenethylamine:oxygen oxidoreductase (deaminating), EC 1.4.3.4, 1.4.3.9
   H2O + O2 + Phenethylamine → H2O2 + NH3 + alpha-Tolualdehyde  (cytosol)
   Genes: OCPOBL_01345 or OCPOBL_01800

6. Phenylacetaldehyde:NAD+ oxidoreductase, EC 1.2.1.39
   H2O + NAD + alpha-Tolualdehyde ⇌ H+ + NADH + PACT  (cytosol)
   Genes: OCPOBL_13455

7. 5-Hydroxytryptamine:oxygen oxidoreductase(deaminating)(flavin-containing), EC 1.4.3.4, 1.4.3.9
   H2O + O2 + Serotonin → H2O2 + NH3 + 5-Hydroxyindoleacetaldehyde  (cytosol)
   Genes: OCPOBL_01345 or OCPOBL_01800

8. 4-[(1R)-1-Hydroxy-2-(methylamino)ethyl]-1,2-benzenediol:oxygen oxidoreductase(deaminating)(flavin-containing), EC 1.4.3.4, 1.4.3.9
   H2O + O2 + L-Adrenaline → H2O2 + Methanamine + 3,4-Dihydroxymandelaldehyde  (cytosol)
   Genes: OCPOBL_01345 or OCPOBL_01800

9. N-Acetylputrescine:oxygen oxidoreductase(deaminating)(flavin-containing), EC 1.4.3.4, 1.4.3.9
   H2O + O2 + N-Acetylputrescine → H2O2 + NH3 + N4-Acetylaminobutanal  (cytosol)
   Genes: OCPOBL_01345 or OCPOBL_01800

10. 4-(2-Aminoethyl)-1,2-benzenediol:oxygen oxidoreductase(deaminating)(flavin-containing), EC 1.4.3.4, 1.4.3.9
   H2O + O2 + Dopamine → H2O2 + NH3 + Protocatechuatealdehyde  (cytosol)
   Genes: OCPOBL_01345 or OCPOBL_01800

11. N-Methylhistamine:oxygen oxidoreductase (deaminating) (copper-containing), EC 1.4.3.4, 1.4.3.9
   H2O + O2 + 3-Methylhistamine → H2O2 + NH3 + Methylimidazoleacetaldehyde  (cytosol)
   Genes: OCPOBL_01345 or OCPOBL_01800

12. 3-Methoxytyramine:oxygen oxidoreductase (deaminating) (copper-containing), EC 1.4.3.4, 1.4.3.9
   H2O + O2 + 3-Methoxytyramine → H2O2 + NH3 + 3-Methoxy-4-hydroxyphenylacetaldehyde  (cytosol)
   Genes: OCPOBL_01345 or OCPOBL_01800

13. L-Normetanephrine:oxygen oxidoreductase (deaminating) (copper-containing), EC 1.4.3.4, 1.4.3.9
   H2O + O2 + L-Normetanephrine → H2O2 + NH3 + 3-Methoxy-4-hydroxyphenylglycolaldehyde  (cytosol)
   Genes: OCPOBL_01345 or OCPOBL_01800

14. L-Metanephrine:oxygen oxidoreductase (deaminating) (flavin-containing), EC 1.4.3.4, 1.4.3.9
   H2O + O2 + L-Metanephrine → H2O2 + Methanamine + 3-Methoxy-4-hydroxyphenylglycolaldehyde  (cytosol)
   Genes: OCPOBL_01345 or OCPOBL_01800

15. 3-Hydroxykynurenamine:oxygen oxidoreductase(deaminating)(flavin-containing), EC 1.4.3.4, 1.4.3.9
   O2 + 3-Hydroxykynurenamine → H2O2 + NH3 + Quinoline-4,8-diol  (cytosol)
   Genes: OCPOBL_01345 or OCPOBL_01800

16. 5-Hydroxykynurenamine:oxygen oxidoreductase(deaminating)(flavin-containing), EC 1.4.3.4, 1.4.3.9
   O2 + 5-Hydroxykynurenamine → H2O2 + NH3 + Quinoline-4,6-diol  (cytosol)
   Genes: OCPOBL_01345 or OCPOBL_01800

17. didemethylcitalopram:oxygen oxidoreductase(deaminating)(flavin-containing), EC 1.4.3.4, 1.4.3.9
   H2O + O2 + Didemethylcitalopram → H2O2 + NH3 + Citalopram aldehyde  (cytosol)
   Genes: OCPOBL_01345 or OCPOBL_01800

18. Citalopram:oxygen oxidoreductase(deaminating)(flavin-containing), EC 1.4.3.4, 1.4.3.9
   H2O + O2 + Citalopram → H2O2 + (CH3)2NH + Citalopram aldehyde  (cytosol)
   Genes: OCPOBL_01345 or OCPOBL_01800

19. Demethylcitalopram:oxygen oxidoreductase(deaminating)(flavin-containing), EC 1.4.3.4, 1.4.3.9
   H2O + O2 + Demethylcitalopram → H2O2 + Methanamine + Citalopram aldehyde  (cytosol)
   Genes: OCPOBL_01345 or OCPOBL_01800